One subsystem of Gut microbiome atlas model msp_1019, a genome-scale metabolic model of Oxalobacter formigenes 1 (metagenomic species pangenome msp_1019): 11 reactions.
The model file names no subsystems; reactions are grouped by the subsystem or pathway that their identifiers have in BiGG, VMH, KEGG or MetaCyc, so a group may be only a fragment of its pathway.

1. ATP:4-amino-5-hydroxymethyl-2-methylpyrimidine 5-phosphotransferase, EC 2.7.1.49
   ATP + Toxopyrimidine -> ADP + 4-Amino-5-phosphomethyl-2-methylpyrimidine  (cytosol)

2. ATP:4-amino-2-methyl-5-phosphomethylpyrimidine phosphotransferase, EC 2.7.4.7
   ATP + 4-Amino-5-phosphomethyl-2-methylpyrimidine <-> ADP + 4-Amino-2-methyl-5-diphosphomethylpyrimidine  (cytosol)

3. 2-Methyl-4-amino-5-hydroxymethylpyrimidine-diphosphate:4-methyl-5-, EC 2.5.1.3
   H+ + 4-Methyl-5--2-phosphoethyl-thiazole + 4-Amino-2-methyl-5-diphosphomethylpyrimidine <-> PPi + Thiamine phosphate  (cytosol)

4. ATP:thiamin-phosphate phosphotransferase, EC 2.7.4.16
   ATP + Thiamine phosphate <-> ADP + TPP  (cytosol)

5. Thiamin diphosphate phosphohydrolase, EC 3.6.1.15
   H2O + TPP -> Phosphate + H+ + Thiamine phosphate  (cytosol)

6. thiamin phosphatase, extracellular, EC 3.1.3.-, 3.1.3.2
   H2O + Thiamine phosphate -> Phosphate + H+ + Thiamin  (cytosol)

7. ATP:thiamin pyrophosphotransferase, EC 2.7.6.2
   ATP + Thiamin -> AMP + TPP  (cytosol)

8. ATP:thiamin pyrophosphotransferase, EC 2.7.4.15, 2.7.6.2
   ATP + TPP <-> ADP + Thiamin triphosphate  (cytosol)

9. ATP:4-methyl-5-(2-hydroxyethyl)-thiazole 2-phosphotransferase, EC 2.7.1.50
   ATP + 4-Methyl-5--2-hydroxyethyl-thiazole -> ADP + 4-Methyl-5--2-phosphoethyl-thiazole  (cytosol)

10. 1-Deoxy-D-xylulose-5-phosphate pyruvate-lyase (carboxylating), EC 2.2.1.7
   Pyruvate + H+ + Glyceraldehyde3-phosphate -> CO2 + 1-deoxy-D-xylulose5-phosphate  (cytosol)

11. L-cysteine:[ThiI] sulfurtransferase, EC 2.8.1.7
   L-Cysteine + C15811 <-> L-Alanine + C15812  (cytosol)

Subsystem: Thiamine metabolism